Metabolic pathways - Treponema rectale (part 1 of 4)
KEGG pathway trc01100
Organism: Treponema rectale (Prokaryotes > Bacteria > Spirochaetota > Treponema)
The steps and any description are KEGG's general ones. This genome's genes are matched to them by orthology.
Class: Pathway map

Valine/isoleucine biosynthesis, pyruvate => valine / 2-oxobutanoate => isoleucine (module M00019, complete in this genome)
1. Pyruvate <=> (S)-2-Acetolactate. (S)-2-Acetolactate + CO2 <=> 2 Pyruvate (R00226, EC 2.2.1.6). Catalysed by acetolactate synthase I/II/III large subunit: ilvB (DYE49_08845); acetolactate synthase I/III small subunit: DYE49_08005.
2. (S)-2-Acetolactate <=> 3-Hydroxy-3-methyl-2-oxobutanoic acid (R05071, EC 1.1.1.86). Catalysed by ketol-acid reductoisomerase: DYE49_08450.
3. 3-Hydroxy-3-methyl-2-oxobutanoic acid => (R)-2,3-Dihydroxy-3-methylbutanoate. (R)-2,3-Dihydroxy-3-methylbutanoate + NADP+ <=> 3-Hydroxy-3-methyl-2-oxobutanoic acid + NADPH + H+ (R04440, EC 1.1.1.86). Catalysed by ketol-acid reductoisomerase: DYE49_08450.
Alternative to steps 2-3: (S)-2-Acetolactate => (R)-2,3-Dihydroxy-3-methylbutanoate. (R)-2,3-Dihydroxy-3-methylbutanoate + NADP+ <=> (S)-2-Acetolactate + NADPH + H+ (R04439, EC 1.1.1.86). Catalysed by ketol-acid reductoisomerase: DYE49_08450.
4. (R)-2,3-Dihydroxy-3-methylbutanoate <=> 3-Methyl-2-oxobutanoic acid. (R)-2,3-Dihydroxy-3-methylbutanoate <=> 3-Methyl-2-oxobutanoic acid + H2O (R04441, EC 4.2.1.9). Catalysed by dihydroxy-acid dehydratase: ilvD (DYE49_08870).
5. 3-Methyl-2-oxobutanoic acid <=> L-Valine. L-Valine + 2-Oxoglutarate <=> 3-Methyl-2-oxobutanoic acid + L-Glutamate (R01214, EC 2.6.1.42). Catalysed by branched-chain amino acid aminotransferase: DYE49_08630.
6. New starting compound: 2-Oxobutanoate <=> (S)-2-Aceto-2-hydroxybutanoate. Pyruvate + 2-Oxobutanoate <=> (S)-2-Aceto-2-hydroxybutanoate + CO2 (R08648, EC 2.2.1.6). Catalysed by acetolactate synthase I/II/III large subunit: ilvB; acetolactate synthase I/III small subunit: DYE49_08005.
7. (S)-2-Aceto-2-hydroxybutanoate <=> (R)-3-Hydroxy-3-methyl-2-oxopentanoate (R05069, EC 1.1.1.86). Catalysed by ketol-acid reductoisomerase: DYE49_08450.
8. (R)-3-Hydroxy-3-methyl-2-oxopentanoate => (R)-2,3-Dihydroxy-3-methylpentanoate. (R)-2,3-Dihydroxy-3-methylpentanoate + NADP+ <=> (R)-3-Hydroxy-3-methyl-2-oxopentanoate + NADPH + H+ (R05068, EC 1.1.1.86). Catalysed by ketol-acid reductoisomerase: DYE49_08450.
9. (R)-2,3-Dihydroxy-3-methylpentanoate <=> (S)-3-Methyl-2-oxopentanoic acid. (R)-2,3-Dihydroxy-3-methylpentanoate <=> (S)-3-Methyl-2-oxopentanoic acid + H2O (R05070, EC 4.2.1.9). Catalysed by dihydroxy-acid dehydratase: ilvD.
10. (S)-3-Methyl-2-oxopentanoic acid <=> L-Isoleucine. L-Isoleucine + 2-Oxoglutarate <=> (S)-3-Methyl-2-oxopentanoic acid + L-Glutamate (R02199, EC 2.6.1.42). Catalysed by branched-chain amino acid aminotransferase: DYE49_08630.

Lysine biosynthesis, DAP aminotransferase pathway, aspartate => lysine (module M00527, complete in this genome)
1. L-Aspartate <=> 4-Phospho-L-aspartate. ATP + L-Aspartate <=> ADP + 4-Phospho-L-aspartate (R00480, EC 2.7.2.4). Catalysed by aspartate kinase: DYE49_01785, DYE49_08130; bifunctional aspartokinase / homoserine dehydrogenase 1: DYE49_08015.
2. 4-Phospho-L-aspartate <=> L-Aspartate 4-semialdehyde. L-Aspartate 4-semialdehyde + Orthophosphate + NADP+ <=> 4-Phospho-L-aspartate + NADPH + H+ (R02291, EC 1.2.1.11). Catalysed by aspartate-semialdehyde dehydrogenase: DYE49_00695.
3. L-Aspartate 4-semialdehyde <=> (2S,4S)-4-Hydroxy-2,3,4,5-tetrahydrodipicolinate. L-Aspartate 4-semialdehyde + Pyruvate <=> (2S,4S)-4-Hydroxy-2,3,4,5-tetrahydrodipicolinate + H2O (R10147, EC 4.3.3.7). Catalysed by 4-hydroxy-tetrahydrodipicolinate synthase: DYE49_01760.
4. (2S,4S)-4-Hydroxy-2,3,4,5-tetrahydrodipicolinate <=> 2,3,4,5-Tetrahydrodipicolinate. 2,3,4,5-Tetrahydrodipicolinate + NAD+ + H2O <=> (2S,4S)-4-Hydroxy-2,3,4,5-tetrahydrodipicolinate + NADH + H+ (R04198, EC 1.17.1.8). Catalysed by 4-hydroxy-tetrahydrodipicolinate reductase: DYE49_01765, dapB (DYE49_08065). Alternatively: 2,3,4,5-Tetrahydrodipicolinate + NADP+ + H2O <=> (2S,4S)-4-Hydroxy-2,3,4,5-tetrahydrodipicolinate + NADPH + H+ (R04199, EC 1.17.1.8). Catalysed by 4-hydroxy-tetrahydrodipicolinate reductase: DYE49_01765, dapB.
5. 2,3,4,5-Tetrahydrodipicolinate <=> LL-2,6-Diaminoheptanedioate. LL-2,6-Diaminoheptanedioate + 2-Oxoglutarate <=> 2,3,4,5-Tetrahydrodipicolinate + L-Glutamate + H2O (R07613, EC 2.6.1.83). Catalysed by LL-diaminopimelate aminotransferase: DYE49_01775, DYE49_07105.
6. LL-2,6-Diaminoheptanedioate <=> meso-2,6-Diaminoheptanedioate (R02735, EC 5.1.1.7). Catalysed by diaminopimelate epimerase: DYE49_01770.
7. meso-2,6-Diaminoheptanedioate <=> L-Lysine. meso-2,6-Diaminoheptanedioate <=> L-Lysine + CO2 (R00451, EC 4.1.1.20). Catalysed by diaminopimelate decarboxylase: lysA (DYE49_01780), DYE49_06120.

De novo pyrimidine biosynthesis, glutamine (+ PRPP) => UMP (module M00051, complete in this genome)
1. L-Glutamine <=> Carbamoyl phosphate. 2 ATP + L-Glutamine + HCO3- + H2O <=> 2 ADP + Orthophosphate + L-Glutamate + Carbamoyl phosphate (R00575, EC 6.3.5.5). Catalysed by carbamoyl-phosphate synthase large subunit: DYE49_03915, DYE49_09565; carbamoyl-phosphate synthase small subunit: DYE49_03910, DYE49_09570.
2. Carbamoyl phosphate <=> N-Carbamoyl-L-aspartate. Carbamoyl phosphate + L-Aspartate <=> Orthophosphate + N-Carbamoyl-L-aspartate (R01397, EC 2.1.3.2). Catalysed by aspartate carbamoyltransferase catalytic subunit: DYE49_03900, pyrB (DYE49_11545); aspartate carbamoyltransferase regulatory subunit: DYE49_11540.
3. N-Carbamoyl-L-aspartate <=> (S)-Dihydroorotate. (S)-Dihydroorotate + H2O <=> N-Carbamoyl-L-aspartate (R01993, EC 3.5.2.3). Catalysed by dihydroorotase: DYE49_03905, DYE49_11535.
4. (S)-Dihydroorotate <=> Orotate. (S)-Dihydroorotate + NAD+ <=> Orotate + H+ + NADH (R01869, EC 1.3.1.14). Catalysed by dihydroorotate dehydrogenase electron transfer subunit: DYE49_03920, DYE49_11335; dihydroorotate dehydrogenase (NAD+) catalytic subunit: DYE49_03925.
5. Orotate + 5-Phospho-alpha-D-ribose 1-diphosphate <=> Orotidine 5'-phosphate. Orotidine 5'-phosphate + Diphosphate <=> Orotate + 5-Phospho-alpha-D-ribose 1-diphosphate (R01870, EC 2.4.2.10). Catalysed by orotate phosphoribosyltransferase: DYE49_03935.
6. Orotidine 5'-phosphate <=> UMP. Orotidine 5'-phosphate <=> UMP + CO2 (R00965, EC 4.1.1.23). Catalysed by orotidine-5'-phosphate decarboxylase: DYE49_03930, pyrF (DYE49_11325).

Threonine biosynthesis, aspartate => homoserine => threonine (module M00018, complete in this genome)
1. L-Aspartate <=> 4-Phospho-L-aspartate. Reaction R00480 (DYE49_01785, DYE49_08130, DYE49_08015), as in step 1 of module M00527.
2. 4-Phospho-L-aspartate <=> L-Aspartate 4-semialdehyde. Reaction R02291 (DYE49_00695), as in step 2 of module M00527.
3. L-Aspartate 4-semialdehyde <=> L-Homoserine. L-Homoserine + NAD+ <=> L-Aspartate 4-semialdehyde + NADH + H+ (R01773, EC 1.1.1.3). Catalysed by bifunctional aspartokinase / homoserine dehydrogenase 1: DYE49_08015. Alternatively: L-Homoserine + NADP+ <=> L-Aspartate 4-semialdehyde + NADPH + H+ (R01775, EC 1.1.1.3). Catalysed by bifunctional aspartokinase / homoserine dehydrogenase 1: DYE49_08015.
4. L-Homoserine <=> O-Phospho-L-homoserine. ATP + L-Homoserine <=> ADP + O-Phospho-L-homoserine (R01771, EC 2.7.1.39). Catalysed by phosphoserine / homoserine phosphotransferase: DYE49_08895.
5. O-Phospho-L-homoserine <=> L-Threonine. O-Phospho-L-homoserine + H2O <=> L-Threonine + Orthophosphate (R01466, EC 4.2.3.1). Catalysed by threonine synthase: DYE49_06105, DYE49_10215.

Ornithine biosynthesis, glutamate => ornithine (module M00028, complete in this genome)
1. L-Glutamate <=> N-Acetyl-L-glutamate. Acetyl-CoA + L-Glutamate <=> CoA + N-Acetyl-L-glutamate (R00259, EC 2.3.1.1). Catalysed by glutamate N-acetyltransferase / amino-acid N-acetyltransferase: DYE49_07260; N-acetylglutamate synthase: DYE49_06050.
2. N-Acetyl-L-glutamate <=> N-Acetyl-L-glutamate 5-phosphate. ATP + N-Acetyl-L-glutamate <=> ADP + N-Acetyl-L-glutamate 5-phosphate (R02649, EC 2.7.2.8). Catalysed by acetylglutamate kinase: argB (DYE49_07255).
3. N-Acetyl-L-glutamate 5-phosphate <=> N-Acetyl-L-glutamate 5-semialdehyde. N-Acetyl-L-glutamate 5-semialdehyde + Orthophosphate + NADP+ <=> N-Acetyl-L-glutamate 5-phosphate + NADPH + H+ (R03443, EC 1.2.1.38). Catalysed by N-acetyl-gamma-glutamyl-phosphate reductase: argC (DYE49_10495).
4. N-Acetyl-L-glutamate 5-semialdehyde <=> N-Acetylornithine. N-Acetylornithine + 2-Oxoglutarate <=> N-Acetyl-L-glutamate 5-semialdehyde + L-Glutamate (R02283, EC 2.6.1.11). Catalysed by acetylornithine/N-succinyldiaminopimelate aminotransferase: DYE49_07250.
5. N-Acetylornithine <=> L-Ornithine. N-Acetylornithine + L-Glutamate <=> L-Ornithine + N-Acetyl-L-glutamate (R02282, EC 2.3.1.35). Catalysed by glutamate N-acetyltransferase / amino-acid N-acetyltransferase: DYE49_07260.

Pentose phosphate pathway, non-oxidative phase, fructose-6P => ribose-5P (module M00007, complete in this genome)
1. D-Fructose 6-phosphate + D-Glyceraldehyde 3-phosphate <=> D-Erythrose 4-phosphate + D-Xylulose 5-phosphate (R01067, EC 2.2.1.1). Catalysed by transketolase: tkt (DYE49_03055).
2. D-Erythrose 4-phosphate + D-Fructose 6-phosphate <=> Sedoheptulose 7-phosphate + D-Glyceraldehyde 3-phosphate. Sedoheptulose 7-phosphate + D-Glyceraldehyde 3-phosphate <=> D-Erythrose 4-phosphate + D-Fructose 6-phosphate (R08575, EC 2.2.1.2). Catalysed by transaldolase: fsa (DYE49_03285).
3. Sedoheptulose 7-phosphate + D-Glyceraldehyde 3-phosphate <=> D-Ribose 5-phosphate + D-Xylulose 5-phosphate (R01641, EC 2.2.1.1). Catalysed by transketolase: tkt.
4. D-Xylulose 5-phosphate <=> D-Ribulose 5-phosphate. D-Ribulose 5-phosphate <=> D-Xylulose 5-phosphate (R01529, EC 5.1.3.1). Catalysed by ribulose-phosphate 3-epimerase: DYE49_02050, rpe (DYE49_06965).
5. D-Ribulose 5-phosphate <=> D-Ribose 5-phosphate. D-Ribose 5-phosphate <=> D-Ribulose 5-phosphate (R01056, EC 5.3.1.6). Catalysed by ribose 5-phosphate isomerase A: DYE49_09260.

C1-unit interconversion, prokaryotes (module M00140, complete in this genome)
1. Tetrahydrofolate <=> 5,10-Methylenetetrahydrofolate. 5,10-Methylenetetrahydrofolate + Glycine + H2O <=> Tetrahydrofolate + L-Serine (R00945, EC 2.1.2.1). Catalysed by glycine hydroxymethyltransferase: DYE49_07345.
2. 5,10-Methylenetetrahydrofolate <=> 5,10-Methenyltetrahydrofolate. 5,10-Methylenetetrahydrofolate + NADP+ <=> 5,10-Methenyltetrahydrofolate + NADPH (R01220, EC 1.5.1.5). Catalysed by methylenetetrahydrofolate dehydrogenase (NADP+) / methenyltetrahydrofolate cyclohydrolase: DYE49_08575.
3. 5,10-Methenyltetrahydrofolate <=> 10-Formyltetrahydrofolate. 5,10-Methenyltetrahydrofolate + H2O <=> 10-Formyltetrahydrofolate + H+ (R01655, EC 3.5.4.9). Catalysed by methylenetetrahydrofolate dehydrogenase (NADP+) / methenyltetrahydrofolate cyclohydrolase: DYE49_08575.
4. 10-Formyltetrahydrofolate <=> Tetrahydrofolate. Tetrahydrofolate + Formate + ATP <=> ADP + Orthophosphate + 10-Formyltetrahydrofolate (R00943, EC 6.3.4.3). Catalysed by formate--tetrahydrofolate ligase: DYE49_08900.

Galactose degradation, Leloir pathway, galactose => alpha-D-glucose-1P (module M00632, complete in this genome)
1. D-Galactose <=> alpha-D-Galactose (R10619, EC 5.1.3.3). Catalysed by aldose 1-epimerase: DYE49_05095.
2. alpha-D-Galactose <=> alpha-D-Galactose 1-phosphate. ATP + alpha-D-Galactose <=> ADP + alpha-D-Galactose 1-phosphate (R01092, EC 2.7.1.6). Catalysed by galactokinase: DYE49_01945, DYE49_02420, DYE49_04905, DYE49_10105.
3. alpha-D-Galactose 1-phosphate + UDP-glucose <=> UDP-alpha-D-galactose + D-Glucose 1-phosphate. UDP-glucose + alpha-D-Galactose 1-phosphate <=> D-Glucose 1-phosphate + UDP-alpha-D-galactose (R00955, EC 2.7.7.12). Catalysed by UDPglucose--hexose-1-phosphate uridylyltransferase: DYE49_01950, galT (DYE49_08040).
4. UDP-alpha-D-galactose <=> UDP-glucose. UDP-glucose <=> UDP-alpha-D-galactose (R00291, EC 5.1.3.2). Catalysed by UDP-glucose 4-epimerase: galE (DYE49_01875), galE (DYE49_08200).

Leucine biosynthesis, 2-oxoisovalerate => 2-oxoisocaproate (module M00432, complete in this genome)
1. 3-Methyl-2-oxobutanoic acid + Acetyl-CoA <=> alpha-Isopropylmalate. alpha-Isopropylmalate + CoA <=> Acetyl-CoA + 3-Methyl-2-oxobutanoic acid + H2O (R01213, EC 2.3.3.13). Catalysed by 2-isopropylmalate synthase: DYE49_08890.
2. alpha-Isopropylmalate => (2R,3S)-3-Isopropylmalate. alpha-Isopropylmalate <=> 2-Isopropylmaleate + H2O (R03968, EC 4.2.1.33). Catalysed by 3-isopropylmalate/(R)-2-methylmalate dehydratase large subunit: DYE49_05415; 3-isopropylmalate/(R)-2-methylmalate dehydratase small subunit: DYE49_05410. Then: (2R,3S)-3-Isopropylmalate <=> 2-Isopropylmaleate + H2O (R04001, EC 4.2.1.33). Catalysed by 3-isopropylmalate/(R)-2-methylmalate dehydratase large subunit: DYE49_05415; 3-isopropylmalate/(R)-2-methylmalate dehydratase small subunit: DYE49_05410.
3. (2R,3S)-3-Isopropylmalate <=> 4-Methyl-2-oxopentanoate. (2R,3S)-3-Isopropylmalate + NAD+ <=> (2S)-2-Isopropyl-3-oxosuccinate + NADH + H+ (R04426, EC 1.1.1.85). Catalysed by 3-isopropylmalate dehydrogenase: leuB (DYE49_09880). Then: 4-Methyl-2-oxopentanoate + CO2 <=> (2S)-2-Isopropyl-3-oxosuccinate (R01652). Non-enzymatic.

dTDP-L-Rha biosynthesis, Glc-1P => dTDP-L-Rha (module M00793, complete in this genome)
1. D-Glucose 1-phosphate <=> dTDP-glucose. dTTP + D-Glucose 1-phosphate <=> Diphosphate + dTDP-glucose (R02328, EC 2.7.7.24). Catalysed by glucose-1-phosphate thymidylyltransferase: rfbA (DYE49_02335), DYE49_02415, rfbA (DYE49_05365).
2. dTDP-glucose <=> dTDP-4-oxo-6-deoxy-D-glucose. dTDP-glucose <=> dTDP-4-oxo-6-deoxy-D-glucose + H2O (R06513, EC 4.2.1.46). Catalysed by dTDP-glucose 4,6-dehydratase: rfbB (DYE49_02320), rfbB (DYE49_05375).
3. dTDP-4-oxo-6-deoxy-D-glucose <=> dTDP-4-dehydro-beta-L-rhamnose (R06514, EC 5.1.3.13). Catalysed by dTDP-4-dehydrorhamnose 3,5-epimerase: rfbC (DYE49_02330), rfbC (DYE49_05370).
4. dTDP-4-dehydro-beta-L-rhamnose <=> dTDP-L-rhamnose. dTDP-L-rhamnose + NADP+ <=> dTDP-4-dehydro-beta-L-rhamnose + NADPH + H+ (R02777, EC 1.1.1.133). Catalysed by dTDP-4-dehydrorhamnose reductase: rfbD (DYE49_02325), rfbD (DYE49_05700).

Serine biosynthesis, glycerate-3P => serine (module M00020, complete in this genome)
1. 3-Phospho-D-glycerate <=> 3-Phosphonooxypyruvate. 3-Phospho-D-glycerate + NAD+ <=> 3-Phosphonooxypyruvate + NADH + H+ (R01513, EC 1.1.1.95). Catalysed by D-3-phosphoglycerate dehydrogenase / 2-oxoglutarate reductase: DYE49_10460.
2. 3-Phosphonooxypyruvate <=> O-Phospho-L-serine. O-Phospho-L-serine + 2-Oxoglutarate <=> 3-Phosphonooxypyruvate + L-Glutamate (R04173, EC 2.6.1.52). Catalysed by phosphoserine aminotransferase: DYE49_10455.
3. O-Phospho-L-serine <=> L-Serine. O-Phospho-L-serine + H2O <=> L-Serine + Orthophosphate (R00582, EC 3.1.3.3). Catalysed by phosphoserine / homoserine phosphotransferase: DYE49_08895.

Proline biosynthesis, glutamate => proline (module M00015, complete in this genome)
1. L-Glutamate <=> L-Glutamyl 5-phosphate. ATP + L-Glutamate <=> ADP + L-Glutamyl 5-phosphate (R00239, EC 2.7.2.11). Catalysed by glutamate 5-kinase: proB (DYE49_11685).
2. L-Glutamyl 5-phosphate <=> L-Glutamate 5-semialdehyde. L-Glutamate 5-semialdehyde + Orthophosphate + NADP+ <=> L-Glutamyl 5-phosphate + NADPH + H+ (R03313, EC 1.2.1.41). Catalysed by glutamate-5-semialdehyde dehydrogenase: DYE49_11680.
3. L-Glutamate 5-semialdehyde <=> (S)-1-Pyrroline-5-carboxylate. L-Glutamate 5-semialdehyde <=> (S)-1-Pyrroline-5-carboxylate + H2O (R03314). Non-enzymatic.
4. (S)-1-Pyrroline-5-carboxylate <=> L-Proline. L-Proline + NADP+ <=> (S)-1-Pyrroline-5-carboxylate + NADPH + H+ (R01251, EC 1.5.1.2). Catalysed by pyrroline-5-carboxylate reductase: proC (DYE49_11690).

Glycogen biosynthesis, glucose-1P => glycogen/starch (module M00854, complete in this genome)
1. D-Glucose 1-phosphate <=> UDP-glucose. Reaction R00289. No gene is listed for this step.
2. UDP-glucose <=> Amylose. Reaction R00292. No gene is listed for this step.
3. From the substrate of step 1: D-Glucose 1-phosphate <=> ADP-glucose. ATP + D-Glucose 1-phosphate <=> Diphosphate + ADP-glucose (R00948, EC 2.7.7.27). Catalysed by glucose-1-phosphate adenylyltransferase: DYE49_02000, glgD (DYE49_02005), DYE49_06210.
4. ADP-glucose <=> Amylose. ADP-glucose + Amylose <=> ADP + Amylose (R02421, EC 2.4.1.21). Catalysed by starch synthase: DYE49_02010, DYE49_05580, DYE49_05760.
5. Amylose <=> Starch (R02110, EC 2.4.1.18). Catalysed by 1,4-alpha-glucan branching enzyme: DYE49_01255.

Cysteine biosynthesis, serine => cysteine (module M00021, complete in this genome)
1. L-Serine <=> O-Acetyl-L-serine. L-Serine + Acetyl-CoA <=> O-Acetyl-L-serine + CoA (R00586, EC 2.3.1.30). Catalysed by serine O-acetyltransferase: DYE49_02800.
2. O-Acetyl-L-serine + Hydrogen sulfide <=> L-Cysteine. O-Acetyl-L-serine + Hydrogen sulfide <=> L-Cysteine + Acetate (R00897, EC 2.5.1.47). Catalysed by cysteine synthase: cysK (DYE49_02805), cysK (DYE49_05885).

Phosphate acetyltransferase-acetate kinase pathway, acetyl-CoA => acetate (module M00579, complete in this genome)
1. Acetyl-CoA <=> Acetyl phosphate. Acetyl-CoA + Orthophosphate <=> CoA + Acetyl phosphate (R00230, EC 2.3.1.8). Catalysed by phosphate acetyltransferase: pta (DYE49_00340), pta (DYE49_08625); putative phosphotransacetylase: DYE49_00135.
2. Acetyl phosphate <=> Acetate. ATP + Acetate <=> ADP + Acetyl phosphate (R00315, EC 2.7.2.1). Catalysed by acetate kinase: DYE49_01250, DYE49_10960.

UDP-GlcA/GalA biosynthesis, UDP-Glc => UDP-GlcA => UDP-GalA (module M00999, complete in this genome)
1. UDP-glucose <=> UDP-glucuronate. UDP-glucose + H2O + 2 NAD+ <=> UDP-glucuronate + 2 NADH + 2 H+ (R00286, EC 1.1.1.22). Catalysed by UDPglucose 6-dehydrogenase: DYE49_02405, DYE49_05310.
2. UDP-glucuronate <=> UDP-D-galacturonate (R01385, EC 5.1.3.6). Catalysed by UDP-glucuronate 4-epimerase: DYE49_02410.

Reductive pentose phosphate cycle (Calvin cycle) (module M00165, partly present)
1. CO2 + D-Ribulose 1,5-bisphosphate <=> 3-Phospho-D-glycerate. Reaction R00024. No gene is listed for this step.
2. 3-Phospho-D-glycerate <=> 3-Phospho-D-glyceroyl phosphate. ATP + 3-Phospho-D-glycerate <=> ADP + 3-Phospho-D-glyceroyl phosphate (R01512, EC 2.7.2.3). Catalysed by phosphoglycerate kinase: DYE49_07950.
3. 3-Phospho-D-glyceroyl phosphate <=> D-Glyceraldehyde 3-phosphate. Reaction R01061 or R01063. No gene is listed for this step.
4. D-Glyceraldehyde 3-phosphate <=> Glycerone phosphate (R01015, EC 5.3.1.1). Catalysed by triosephosphate isomerase (TIM): DYE49_07180.
5. D-Glyceraldehyde 3-phosphate + Glycerone phosphate <=> D-Fructose 1,6-bisphosphate. D-Fructose 1,6-bisphosphate <=> Glycerone phosphate + D-Glyceraldehyde 3-phosphate (R01068, EC 4.1.2.13). Catalysed by fructose-bisphosphate aldolase, class II: fba (DYE49_03195), DYE49_07485.
6. D-Fructose 1,6-bisphosphate <=> D-Fructose 6-phosphate. D-Fructose 1,6-bisphosphate + H2O <=> D-Fructose 6-phosphate + Orthophosphate (R00762, EC 3.1.3.11). Catalysed by fructose-1,6-bisphosphatase III: DYE49_02120.
7. D-Fructose 6-phosphate + D-Glyceraldehyde 3-phosphate <=> D-Erythrose 4-phosphate + D-Xylulose 5-phosphate. Reaction R01067 (tkt), as in step 1 of module M00007.
8. D-Erythrose 4-phosphate + Glycerone phosphate <=> Sedoheptulose 1,7-bisphosphate. Sedoheptulose 1,7-bisphosphate <=> Glycerone phosphate + D-Erythrose 4-phosphate (R01829, EC 4.1.2.13). Catalysed by fructose-bisphosphate aldolase, class II: fba, DYE49_07485.
9. From the product of step 7: D-Erythrose 4-phosphate + D-Fructose 6-phosphate <=> Sedoheptulose 7-phosphate + D-Glyceraldehyde 3-phosphate. Reaction R08575 (fsa), as in step 2 of module M00007.
10. From the product of step 8: Sedoheptulose 1,7-bisphosphate <=> Sedoheptulose 7-phosphate. Reaction R01845. No gene is listed for this step.
11. Sedoheptulose 7-phosphate + D-Glyceraldehyde 3-phosphate <=> D-Ribose 5-phosphate + D-Xylulose 5-phosphate. Reaction R01641 (tkt), as in step 3 of module M00007.
12. D-Ribose 5-phosphate <=> D-Ribulose 5-phosphate. Reaction R01056 (DYE49_09260), as in step 5 of module M00007.
13. From the product of step 11: D-Xylulose 5-phosphate <=> D-Ribulose 5-phosphate. Reaction R01529 (DYE49_02050, rpe), as in step 4 of module M00007.
14. D-Ribulose 5-phosphate <=> D-Ribulose 1,5-bisphosphate. Reaction R01523. No gene is listed for this step.

Histidine biosynthesis, PRPP => histidine (module M00026, partly present)
1. 5-Phospho-alpha-D-ribose 1-diphosphate <=> 1-(5-Phospho-D-ribosyl)-ATP. 1-(5-Phospho-D-ribosyl)-ATP + Diphosphate <=> ATP + 5-Phospho-alpha-D-ribose 1-diphosphate (R01071, EC 2.4.2.17). Catalysed by ATP phosphoribosyltransferase: hisG (DYE49_12135).
2. 1-(5-Phospho-D-ribosyl)-ATP <=> Phosphoribosyl-AMP. 1-(5-Phospho-D-ribosyl)-ATP + H2O <=> Phosphoribosyl-AMP + Diphosphate (R04035, EC 3.6.1.31). Catalysed by phosphoribosyl-AMP cyclohydrolase / phosphoribosyl-ATP pyrophosphohydrolase: DYE49_09225.
3. Phosphoribosyl-AMP <=> 5-(5-Phospho-D-ribosylaminoformimino)-1-(5-phosphoribosyl)-imidazole-4-carboxamide. Phosphoribosyl-AMP + H2O <=> 5-(5-Phospho-D-ribosylaminoformimino)-1-(5-phosphoribosyl)-imidazole-4-carboxamide (R04037, EC 3.5.4.19). Catalysed by phosphoribosyl-AMP cyclohydrolase / phosphoribosyl-ATP pyrophosphohydrolase: DYE49_09225.
4. 5-(5-Phospho-D-ribosylaminoformimino)-1-(5-phosphoribosyl)-imidazole-4-carboxamide <=> N-(5'-Phospho-D-1'-ribulosylformimino)-5-amino-1-(5''-phospho-D-ribosyl)-4-imidazolecarboxamide. Reaction R04640. No gene is listed for this step.
5. N-(5'-Phospho-D-1'-ribulosylformimino)-5-amino-1-(5''-phospho-D-ribosyl)-4-imidazolecarboxamide <=> D-erythro-1-(Imidazol-4-yl)glycerol 3-phosphate. N-(5'-Phospho-D-1'-ribulosylformimino)-5-amino-1-(5''-phospho-D-ribosyl)-4-imidazolecarboxamide + L-Glutamine <=> D-erythro-1-(Imidazol-4-yl)glycerol 3-phosphate + 1-(5'-Phosphoribosyl)-5-amino-4-imidazolecarboxamide + L-Glutamate (R04558, EC 4.3.2.10). Catalysed by imidazole glycerol-phosphate synthase subunit HisF: DYE49_09835; imidazole glycerol-phosphate synthase subunit HisH: DYE49_09830.
6. D-erythro-1-(Imidazol-4-yl)glycerol 3-phosphate <=> 3-(Imidazol-4-yl)-2-oxopropyl phosphate. D-erythro-1-(Imidazol-4-yl)glycerol 3-phosphate <=> 3-(Imidazol-4-yl)-2-oxopropyl phosphate + H2O (R03457, EC 4.2.1.19). Catalysed by imidazoleglycerol-phosphate dehydratase: DYE49_12200.
7. 3-(Imidazol-4-yl)-2-oxopropyl phosphate <=> L-Histidinol phosphate. L-Histidinol phosphate + 2-Oxoglutarate <=> 3-(Imidazol-4-yl)-2-oxopropyl phosphate + L-Glutamate (R03243, EC 2.6.1.9). Catalysed by histidinol-phosphate aminotransferase: DYE49_10575.
8. L-Histidinol phosphate <=> L-Histidinol. L-Histidinol phosphate + H2O <=> L-Histidinol + Orthophosphate (R03013, EC 3.1.3.15). Catalysed by histidinol-phosphatase (PHP family): DYE49_10255.
9. L-Histidinol <=> L-Histidinal. L-Histidinol + NAD+ <=> L-Histidinal + NADH + H+ (R03012, EC 1.1.1.23). Catalysed by histidinol dehydrogenase: hisD (DYE49_09240).
10. L-Histidinal <=> L-Histidine. L-Histidinal + H2O + NAD+ <=> L-Histidine + NADH + H+ (R01163, EC 1.1.1.23). Catalysed by histidinol dehydrogenase: hisD.

Gluconeogenesis, oxaloacetate => fructose-6P (module M00003, partly present)
1. Oxaloacetate <=> Phosphoenolpyruvate. GTP + Oxaloacetate <=> GDP + Phosphoenolpyruvate + CO2 (R00431, EC 4.1.1.32). Catalysed by phosphoenolpyruvate carboxykinase (GTP): DYE49_08425. Alternatively: ITP + Oxaloacetate <=> IDP + Phosphoenolpyruvate + CO2 (R00726, EC 4.1.1.32). Catalysed by phosphoenolpyruvate carboxykinase (GTP): DYE49_08425. Alternatively: ATP + Oxaloacetate <=> ADP + Phosphoenolpyruvate + CO2 (R00341, EC 4.1.1.49). Catalysed by phosphoenolpyruvate carboxykinase (ATP): pckA (DYE49_00280).
2. Phosphoenolpyruvate <=> 2-Phospho-D-glycerate. 2-Phospho-D-glycerate <=> Phosphoenolpyruvate + H2O (R00658, EC 4.2.1.11). Catalysed by enolase 1/2/3: DYE49_06245.
3. 2-Phospho-D-glycerate <=> 3-Phospho-D-glycerate (R01518, EC 5.4.2.11). Catalysed by 2,3-bisphosphoglycerate-dependent phosphoglycerate mutase: DYE49_03125.
4. 3-Phospho-D-glycerate <=> 3-Phospho-D-glyceroyl phosphate. Reaction R01512 (DYE49_07950), as in step 2 of module M00165.
5. 3-Phospho-D-glyceroyl phosphate <=> D-Glyceraldehyde 3-phosphate. Reaction R01061 or R01063. No gene is listed for this step.
6. D-Glyceraldehyde 3-phosphate <=> Glycerone phosphate. Reaction R01015 (DYE49_07180), as in step 4 of module M00165.
7. Glycerone phosphate + D-Glyceraldehyde 3-phosphate <=> D-Fructose 1,6-bisphosphate. Reaction R01068 (fba, DYE49_07485), as in step 5 of module M00165.
8. D-Fructose 1,6-bisphosphate <=> D-Fructose 6-phosphate. Reaction R00762 (DYE49_02120), as in step 6 of module M00165.

Lysine biosynthesis, succinyl-DAP pathway, aspartate => lysine (module M00016, partly present)
1. L-Aspartate <=> 4-Phospho-L-aspartate. Reaction R00480 (DYE49_01785, DYE49_08130, DYE49_08015), as in step 1 of module M00527.
2. 4-Phospho-L-aspartate <=> L-Aspartate 4-semialdehyde. Reaction R02291 (DYE49_00695), as in step 2 of module M00527.
3. L-Aspartate 4-semialdehyde <=> (2S,4S)-4-Hydroxy-2,3,4,5-tetrahydrodipicolinate. Reaction R10147 (DYE49_01760), as in step 3 of module M00527.
4. (2S,4S)-4-Hydroxy-2,3,4,5-tetrahydrodipicolinate <=> 2,3,4,5-Tetrahydrodipicolinate. Reaction R04198 (DYE49_01765, dapB), as in step 4 of module M00527. Alternatively: Reaction R04199 (DYE49_01765, dapB), as in step 4 of module M00527.
5. 2,3,4,5-Tetrahydrodipicolinate <=> N-Succinyl-2-L-amino-6-oxoheptanedioate. Reaction R04365. No gene is listed for this step.
6. N-Succinyl-2-L-amino-6-oxoheptanedioate <=> N-Succinyl-LL-2,6-diaminoheptanedioate. N-Succinyl-LL-2,6-diaminoheptanedioate + 2-Oxoglutarate <=> N-Succinyl-2-L-amino-6-oxoheptanedioate + L-Glutamate (R04475, EC 2.6.1.17). Catalysed by acetylornithine/N-succinyldiaminopimelate aminotransferase: DYE49_07250.
7. N-Succinyl-LL-2,6-diaminoheptanedioate <=> LL-2,6-Diaminoheptanedioate. N-Succinyl-LL-2,6-diaminoheptanedioate + H2O <=> Succinate + LL-2,6-Diaminoheptanedioate (R02734, EC 3.5.1.18). Catalysed by succinyl-diaminopimelate desuccinylase: DYE49_02150, DYE49_08205.
8. LL-2,6-Diaminoheptanedioate <=> meso-2,6-Diaminoheptanedioate. Reaction R02735 (DYE49_01770), as in step 6 of module M00527.
9. meso-2,6-Diaminoheptanedioate <=> L-Lysine. Reaction R00451 (lysA, DYE49_06120), as in step 7 of module M00527.

Glycolysis (Embden-Meyerhof pathway), glucose => pyruvate (module M00001, partly present)
1. alpha-D-Glucose <=> alpha-D-Glucose 6-phosphate. ATP + alpha-D-Glucose <=> ADP + alpha-D-Glucose 6-phosphate (R01786, EC 2.7.1.1). Catalysed by hexokinase: DYE49_06280.
2. alpha-D-Glucose 6-phosphate <=> D-Fructose 6-phosphate. Reaction R13199. No gene is listed for this step.
3. D-Fructose 6-phosphate <=> D-Fructose 1,6-bisphosphate. ATP + D-Fructose 6-phosphate <=> ADP + D-Fructose 1,6-bisphosphate (R00756, EC 2.7.1.11). Catalysed by 6-phosphofructokinase 1: DYE49_10870; ATP-dependent phosphofructokinase / diphosphate-dependent phosphofructokinase: DYE49_08360.
4. D-Fructose 1,6-bisphosphate <=> Glycerone phosphate + D-Glyceraldehyde 3-phosphate. Reaction R01068 (fba, DYE49_07485), as in step 5 of module M00165.
5. Glycerone phosphate <=> D-Glyceraldehyde 3-phosphate. Reaction R01015 (DYE49_07180), as in step 4 of module M00165.
6. D-Glyceraldehyde 3-phosphate <=> 3-Phospho-D-glyceroyl phosphate. Reaction R01061 or R01063. No gene is listed for this step.
7. 3-Phospho-D-glyceroyl phosphate <=> 3-Phospho-D-glycerate. Reaction R01512 (DYE49_07950), as in step 2 of module M00165.
8. 3-Phospho-D-glycerate <=> 2-Phospho-D-glycerate. Reaction R01518 (DYE49_03125), as in step 3 of module M00003.
9. 2-Phospho-D-glycerate <=> Phosphoenolpyruvate. Reaction R00658 (DYE49_06245), as in step 2 of module M00003.
10. Phosphoenolpyruvate <=> Pyruvate. ATP + Pyruvate <=> ADP + Phosphoenolpyruvate (R00200, EC 2.7.1.40). Catalysed by pyruvate kinase: pyk (DYE49_04415).

Methionine biosynthesis, aspartate => homoserine => methionine (module M00017, partly present)
1. L-Aspartate <=> 4-Phospho-L-aspartate. Reaction R00480 (DYE49_01785, DYE49_08130, DYE49_08015), as in step 1 of module M00527.
2. 4-Phospho-L-aspartate <=> L-Aspartate 4-semialdehyde. Reaction R02291 (DYE49_00695), as in step 2 of module M00527.
3. L-Aspartate 4-semialdehyde <=> L-Homoserine. Reaction R01773 (DYE49_08015), as in step 3 of module M00018. Alternatively: Reaction R01775 (DYE49_08015), as in step 3 of module M00018.
4. L-Homoserine <=> O-Succinyl-L-homoserine. Succinyl-CoA + L-Homoserine <=> CoA + O-Succinyl-L-homoserine (R01777, EC 2.3.1.46). Catalysed by homoserine O-succinyltransferase/O-acetyltransferase: DYE49_08245.
5. O-Succinyl-L-homoserine <=> L-Cystathionine. Reaction R03260. No gene is listed for this step.
6. From the product of step 3: L-Homoserine <=> O-Phospho-L-homoserine. Reaction R01771 (DYE49_08895), as in step 4 of module M00018.
7. O-Phospho-L-homoserine <=> L-Cystathionine. Reaction R13363. No gene is listed for this step.
8. L-Cystathionine <=> L-Homocysteine. L-Cystathionine + H2O <=> L-Homocysteine + Ammonia + Pyruvate (R01286, EC 4.4.1.13). Catalysed by cysteine-S-conjugate beta-lyase: DYE49_00805.
9. L-Homocysteine <=> L-Methionine. Reaction R00946 or R04405. No gene is listed for this step.

Shikimate pathway, phosphoenolpyruvate + erythrose-4P => chorismate (module M00022, partly present)
1. Phosphoenolpyruvate + D-Erythrose 4-phosphate <=> 2-Dehydro-3-deoxy-D-arabino-heptonate 7-phosphate. Phosphoenolpyruvate + D-Erythrose 4-phosphate + H2O <=> 2-Dehydro-3-deoxy-D-arabino-heptonate 7-phosphate + Orthophosphate (R01826, EC 2.5.1.54). Catalysed by 3-deoxy-7-phosphoheptulonate synthase: aroF (DYE49_07215), aroF (DYE49_08010).
